Lactobacillus johnsonii FI9785 (Tjmoutinho/Lactobacillus): genome-scale metabolic model of Lactobacillus johnsonii FI9785
File 633699.4.xml in the GitHub repository Tjmoutinho/Lactobacillus.

The model has 869 reactions, 947 metabolites and 394 genes. Metabolites by compartment: cytosol 855, extracellular 92.
The model file names no subsystems; reactions are grouped by the subsystem or pathway that their identifiers have in BiGG, VMH, KEGG or MetaCyc, so a group may be only a fragment of its pathway.

Subsystems (reactions, genes):
- Reactions with no subsystem: 247, 176
- Transport: 95, 60
- Exchange and demand reactions: 93, 0
- Purine metabolism: 36, 24
- Pyrimidine metabolism: 36, 33
- Glycolysis / Gluconeogenesis: 18, 24
- Galactose metabolism: 16, 16
- Porphyrin and chlorophyll metabolism: 15, 2
- Amino sugar and nucleotide sugar metabolism: 14, 12
- Pentose phosphate pathway: 13, 14
- Starch and sucrose metabolism: 9, 7
- Pantothenate and CoA biosynthesis: 9, 4
- Alanine, aspartate and glutamate metabolism: 9, 9
- Terpenoid backbone biosynthesis: 9, 9
- Glycine, serine and threonine metabolism: 8, 8
- Glycerophospholipid metabolism: 8, 7
- One carbon pool by folate: 8, 6
- Nicotinate and nicotinamide metabolism: 8, 9
- Peptidoglycan biosynthesis: 7, 4
- Lysine biosynthesis: 7, 4
- Pyruvate metabolism: 7, 10
- Pentose and glucuronate interconversions: 7, 7
- Naphthalene degradation: 7, 2
- Ubiquinone and other terpenoid-quinone biosynthesis: 7, 1
- Propanoate metabolism: 6, 9
- Primary bile acid biosynthesis: 6, 2
- Arginine and proline metabolism: 6, 4
- Fatty acid elongation: 6, 1
- Fructose and mannose metabolism: 6, 7
- Anthocyanin biosynthesis: 6, 1
- Thiamine metabolism: 6, 5
- Tryptophan metabolism: 5, 2
- Vitamin B6 metabolism: 5, 2
- Sphingolipid metabolism: 4, 5
- Cysteine and methionine metabolism: 4, 6
- Atrazine degradation: 4, 3
- Retinol metabolism: 4, 2
- Histidine metabolism: 4, 5
- Tyrosine metabolism: 4, 3
- Geraniol degradation: 3, 1
- Drug metabolism - cytochrome P450: 3, 1
- Glutathione metabolism: 3, 3
- Valine, leucine and isoleucine degradation: 3, 1
- D-Glutamine and D-glutamate metabolism: 3, 3
- Limonene and pinene degradation: 2, 1
- Methane metabolism: 2, 4
- Citrate cycle (TCA cycle): 2, 2
- Taurine and hypotaurine metabolism: 2, 3
- Phenylalanine metabolism: 2, 2
- Fatty Acid Degradation: 2, 2
- Steroid biosynthesis: 2, 1
- Riboflavin metabolism: 2, 1
- Carbon fixation in photosynthetic organisms: 2, 2
- Ether lipid metabolism: 2, 1
- Polycyclic aromatic hydrocarbon degradation: 2, 1
- Chloroalkane and chloroalkene degradation: 2, 1
- D-Alanine metabolism: 2, 2
- Carotenoid biosynthesis: 2, 2
- Glycosphingolipid biosynthesis - ganglio series: 2, 4
- Benzoate degradation: 2, 1
- Folate biosynthesis: 2, 1
- Fatty acid biosynthesis: 2, 0
- glycine betaine biosynthesis IV (from glycine): 2, 0
- superpathway of chorismate metabolism: 2, 0
- S-adenosyl-L-methionine cycle I: 1, 1
- (aminomethyl)phosphonate degradation: 1, 1
- beta-Alanine metabolism: 1, 1
- Phosphonate and phosphinate metabolism: 1, 1
- pyruvate fermentation to opines: 1, 1
- L-proline biosynthesis II (from arginine): 1, 3
- poly(ribitol phosphate) wall teichoic acid biosynthesis I (B. subtilis): 1, 1
- fructan biosynthesis: 1, 2
- glycerol degradation I: 1, 1
- citrate lyase activation: 1, 1
- Inositol phosphate metabolism: 1, 1
- Clavulanic acid biosynthesis: 1, 1
- Synthesis and degradation of ketone bodies: 1, 1
- succinoglycan biosynthesis: 1, 1
- Lysine degradation: 1, 0
- Flavone and flavonol biosynthesis: 1, 1
- Butanoate metabolism: 1, 1
- Streptomycin biosynthesis: 1, 2
- rubber biosynthesis: 1, 1
- Nitrogen metabolism: 1, 1
- sophoraflavanone G biosynthesis: 1, 1
- glycerol degradation V: 1, 1
- heterolactic fermentation: 1, 1
- ATP biosynthesis: 1, 4
- Lipopolysaccharide biosynthesis: 1, 1
- superpathway of methylglyoxal degradation: 1, 1
- aerobic respiration I (cytochrome c): 1, 1
- dibenzothiophene desulfurization: 1, 1
- lactose degradation II: 1, 3
- Cyanoamino acid metabolism: 1, 1
- ophiobolin F biosynthesis: 1, 1
- Metabolism of xenobiotics by cytochrome P450: 1, 1
- Ascorbate and aldarate metabolism: 1, 1
- L-lysine biosynthesis V: 1, 1
- Glycerolipid metabolism: 1, 1
- Drug metabolism - other enzymes: 1, 2
- C5-Branched dibasic acid metabolism: 1, 1
- sedoheptulose bisphosphate bypass: 1, 3
- Glyoxylate and dicarboxylate metabolism: 1, 1
- pentose phosphate pathway (oxidative branch) I: 1, 1
- superpathway of pentose and pentitol degradation: 1, 1
- L-leucine degradation I: 1, 0
- Valine, leucine and isoleucine biosynthesis: 1, 0
- L-isoleucine degradation I: 1, 0
- enterobacterial common antigen biosynthesis: 1, 0

Biomass reaction GramPositiveBiomass auto biomass: 41.2914 ATP + 0.00793966 NAD + 0.00793966 NADP + 0.00793966 CoA + 0.00793966 FAD + 0.00793966 Pyridoxal phosphate + 0.00793966 S-Adenosyl-L-methionine + 0.261005 L-Glutamate + 0.00793966 Heme + 0.00793966 Mn2+ + 0.409331 Glycine + 0.00793966 Zn2+ + 0.267561 L-Alanine + 0.0424026 GTP + 0.323695 L-Lysine + 0.148326 L-Aspartate + 0.00793966 GSH + 0.00793966 Sulfate + 0.193398 L-Arginine + 0.0261242 CTP + 0.261005 L-Glutamine + 0.216753 L-Serine + 0.00793966 TPP + 0.00793966 Cu2+ + 0.113498 L-Methionine + 0.0282247 UTP + 0.00793966 Ca2+ + 0.0544956 L-Tryptophan + 0.176189 L-Phenylalanine + 41.257 H+ + 0.11104 L-Tyrosine + 0.056954 L-Cysteine + 0.00793966 Tetrahydrofolate + 0.00793966 Cl- + 0.34746 L-Leucine + 0.0176318 dATP + 0.00793966 Putrescine + 0.0819482 L-Histidine + 0.161028 L-Proline + 0.148326 L-Asparagine + 0.00793966 Co2+ + 0.307716 L-Valine + 0.186842 L-Threonine + 0.00793966 Calomide + 0.00793966 10-Formyltetrahydrofolate + 0.00793966 K+ + 0.00793966 Riboflavin + 0.00924594 dGTP + 0.00793966 Mg + 0.00793966 Spermidine + 0.270429 L-Isoleucine + 0.00793966 5-Methyltetrahydrofolate + 0.00924594 dCTP + 0.0176318 TTP + 0.00793966 Siroheme + 0.00180606 Bactoprenyl diphosphate + 0.00793966 Fe2+ + 0.00793966 fe3 + 0.00180606 tcam + 0.00793966 ACP + 0.00793966 2-Demethylmenaquinone 8 + 0.00793966 Menaquinone 8 + 0.00858713 phosphatidylethanolamine dioctadecanoyl + 0.00858713 Phosphatidylglycerol dioctadecanoyl + 0.00793966 Ubiquinone-8 + 0.00180606 Peptidoglycan polymer (n subunits) + 0.00180606 glycerol teichoic acid (n=45), linked, unsubstituted + 0.00180606 glycerol teichoic acid (n=45), linked, D-ala substituted + 0.00180606 glycerol teichoic acid (n=45), linked, glucose substituted + 0.00858713 Diisoheptadecanoylphosphatidylethanolamine + 0.00858713 Dianteisoheptadecanoylphosphatidylethanolamine + 0.00858713 Diisoheptadecanoylphosphatidylglycerol + 0.00858713 Dianteisoheptadecanoylphosphatidylglycerol + 0.00180606 Stearoyllipoteichoic acid (n=24), linked, unsubstituted + 0.00180606 Isoheptadecanoyllipoteichoic acid (n=24), linked, unsubstituted + 0.00180606 Anteisoheptadecanoyllipoteichoic acid (n=24), linked, unsubstituted + 0.00180606 Stearoyllipoteichoic acid (n=24), linked, glucose substituted + 0.00180606 Isoheptadecanoyllipoteichoic acid (n=24), linked, glucose substituted + 0.00180606 Anteisoheptadecanoyllipoteichoic acid (n=24), linked, glucose substituted + 0.00180606 Stearoyllipoteichoic acid (n=24), linked, N-acetyl-D-glucosamine + 0.00180606 Isoheptadecanoyllipoteichoic acid (n=24), linked, N-acetyl-D-glucosamine + 0.00180606 Anteisoheptadecanoyllipoteichoic acid (n=24), linked, N-acetyl-D-glucosamine + 0.00180606 Stearoyllipoteichoic acid (n=24), linked, D-alanine substituted + 0.00180606 Isoheptadecanoyllipoteichoic acid (n=24), linked, D-alanine substituted + 0.00180606 Anteisoheptadecanoyllipoteichoic acid (n=24), linked, D-alanine substituted + 0.00858713 Stearoylcardiolipin (B. subtilis) + 0.00858713 Isoheptadecanoylcardiolipin (B. subtilis) + 0.00858713 Anteisoheptadecanoylcardiolipin (B. subtilis) + Protein biosynthesis + DNA replication + RNA transcription => 45.354 H2O + 41.257 ADP + 41.2491 Phosphate + 0.184902 PPi + 0.00793966 Dimethylbenzimidazole + 0.00793966 Cobinamide + Biomass + 0.00793966 apo-ACP + 0.00722423 Peptidoglycan polymer (n-1 subunits)